Path2Models BMID000000140359: Reactions with no subsystem (part 5 of 5)
Organism: Clostridium botulinum (strain Hall / ATCC 3502 / NCTC 13319 / Type A)
620 reactions and 400 genes.

- H(+) + pyruvate <-> CO(2) + acetaldehyde in the intracellular. pyruvate carboxy-lyase (acetaldehyde-forming) (EC 4.1.1.1, 4.1.1.7, 4.1.1.72, 4.1.1.74, 4.1.1.82), encoded by MetaCyc_GIWX_888_MONOMER or MetaCyc_GIWX_2787_MONOMER.
- nitroethane + dioxygen <-> nitrite + acetaldehyde + MNXM9214_i in the intracellular. MNXR19333_i (EC 1.13.12.16), encoded by MetaCyc_GIWX_3513_MONOMER or MetaCyc_GIWX_3517_MONOMER.
- H2O + thiamine(1+) monophosphate(2-) <-> thiamine(1+) + phosphate in the intracellular. MNXR5047_i (EC 3.1.3.2), encoded by MetaCyc_GIWX_265_MONOMER.
- H(+) + AMP + Thiamine diphosphate <-> ATP + thiamine(1+) in the intracellular. MNXR57101_i (EC 2.7.6.2), encoded by MetaCyc_GIWX_2320_MONOMER.
- 1-[(4-amino-2-methylpyrimidin-5-yl)methyl]pyridinium + 5-(2-hydroxyethyl)-4-methylthiazole <-> pyridine + thiamine(1+) in the intracellular. MNXR8061_i (EC 2.5.1.2), encoded by MetaCyc_GIWX_797_MONOMER.
- thioredoxin + alkyl hydroperoxide <-> thioredoxin disulfide + H2O + a primary alcohol in the intracellular. MNXR63926_i (EC 1.11.1.15), encoded by MetaCyc_GIWX_547_MONOMER.
- a primary alcohol + phosphate <-> phosphate monoester (0) + H2O in the intracellular. phosphate-monoester phosphohydrolase (EC 3.1.3.1, 3.1.3.2), encoded by MetaCyc_GIWX_265_MONOMER.
- H2O + an oxidized flavoprotein + a primary alcohol <-> a reduced flavoprotein + A + dioxygen in the intracellular. alkane,reduced-flavoprotein:oxygen oxidoreductase (RH-hydroxylating) (EC 1.14.14.1), encoded by MetaCyc_GIWX_1060_MONOMER.
- H(+) + 2-iminoacetate + hydrogen peroxide <-> glycine + dioxygen in the intracellular. MNXR22261_i (EC 1.4.3.19), encoded by MetaCyc_GIWX_1090_MONOMER.
- glycine + benzaldehyde <-> L-threo-3-phenylserine zwitterion in the intracellular. L-threo-3-Phenylserine benzaldehyde-lyase (glycine-forming) (EC 4.1.2.26), encoded by MetaCyc_GIWX_2123_MONOMER.
- hydrogen peroxide + a 2-oxocarboxylate <-> a (2S)-2-hydroxycarboxylate + dioxygen in the intracellular. (S)-2-Hydroxy-acid:oxygen 2-oxidoreductase (EC 1.1.3.15), encoded by MetaCyc_GIWX_1032_MONOMER.
- 2 Fe(2+) + 2 dioxygen <-> 2 Fe(3+) + 2 superoxide in the intracellular. MNXR22215_i, no gene assigned.
- H(+) + Fe(2+) + hydrogen peroxide <-> Fe(3+) + H2O + hydroxyl in the intracellular. MNXR62621_i, no gene assigned.
- H(+) + 8-oxo-dGTP <-> dGTP(3-) + hydroxyl in the intracellular. MNXR62372_i, no gene assigned.
- H(+) + 8-oxo-GTP <-> GTP + hydroxyl in the intracellular. MNXR62371_i, no gene assigned.
- H2O + dGTP(3-) + an oxidized flavodoxin <-> a reduced flavodoxin + GTP in the intracellular. MNXR24366_i, no gene assigned.
- H2O + dATP + an oxidized flavodoxin <-> ATP + a reduced flavodoxin in the intracellular. MNXR24365_i, no gene assigned.
- H2O + dCTP(3-) + an oxidized flavodoxin <-> a reduced flavodoxin + CTP(3-) in the intracellular. MNXR24363_i, no gene assigned.
- H2O + an oxidized flavodoxin + dUTP(3-) <-> UTP (3-) + a reduced flavodoxin in the intracellular. MNXR24364_i, no gene assigned.
- 2 H(+) + superoxide + a reduced rubredoxin <-> hydrogen peroxide + an oxidized rubredoxin in the intracellular. rubredoxin:superoxide oxidoreductase (EC 1.15.1.2), encoded by MetaCyc_GIWX_3225_MONOMER.
- H2O + glycerol 1-phosphodiester <-> H(+) + sn-glycerol 3-phosphate(2-) + a primary alcohol in the intracellular. Glycerophosphodiester glycerophosphohydrolase (EC 3.1.4.46), encoded by MetaCyc_GIWX_1203_MONOMER or MetaCyc_GIWX_2785_MONOMER or MetaCyc_GIWX_3083_MONOMER.
- hexadecanedioyl-CoA: C37H60N7O19P3S + sn-glycerol 3-phosphate(2-) <-> CoA + 1-C16:0-DCA-2-LPA: C19H35O9P in the intracellular. RXN-13805, encoded by MetaCyc_GIWX_2271_MONOMER.
- sn-glycerol 1-phosphate(2-) + a diacylglycerol prolipoprotein <-> a prolipoprotein + sn-glycerol 3-phosphate(2-) in the intracellular. MNXR63856_i, encoded by MetaCyc_GIWX_3080_MONOMER.
- a prolipoprotein + H2O <-> a cleaved lipoprotein signal peptide + lipoprotein in the intracellular. MNXR61799_i (EC 3.4.23.36), encoded by MetaCyc_GIWX_1481_MONOMER.
- H(+) + ADP + 3-(3-sn-phosphatidyl)-sn-glycerol 1-phosphate <-> ATP + sn-glycerol 3-phosphate(2-) in the intracellular. MNXR63889_i, encoded by MetaCyc_GIWX_232_MONOMER.
- (6R)-5,10-methylenetetrahydrofolate + H2O <-> formaldehyde + (6S)-5,6,7,8-tetrahydrofolate in the intracellular. R09093, no gene assigned.
- (6S)-5,6,7,8-tetrahydrofolate + N-formylmethionyl-tRNA(fMet) <-> 10-formyltetrahydrofolate(2-) + L-methionyl-tRNA(fMet) in the intracellular. MNXR62026_i (EC 2.1.2.9), encoded by MetaCyc_GIWX_2328_MONOMER.
- Thiamine diphosphate + a [pyruvate dehydrogenase E2 protein] N6-S-acetyldihydrolipoyl-L-lysine <-> a [pyruvate dehydrogenase E2 protein] N6-lipoyl-L-lysine + 2-Hydroxyethyl-ThPP in the intracellular. MNXR62612_i, no gene assigned.
- H2O + (S)-2,3,4,5-tetrahydrodipicolinate(2-) + succinyl-CoA <-> CoA + L-2-succinylamino-6-oxoheptanedioate(3-) in the intracellular. MNXR64196_i (EC 2.3.1.117), encoded by MetaCyc_GIWX_3026_MONOMER.
- 2 H(+) + precorrin-4(8-) + S-adenosyl-L-homocysteine <-> S-adenosyl-L-methionine + precorrin-3B in the intracellular. MNXR36765_i (EC 2.1.1.131), encoded by MetaCyc_GIWX_975_MONOMER.
- H(+) + S-adenosyl-L-methionine + cobalt-precorrin-3 <-> S-adenosyl-L-homocysteine + cobalt-precorrin-4 in the intracellular. MNXR37816_i (EC 2.1.1.131), encoded by MetaCyc_GIWX_975_MONOMER.
- S-adenosyl-L-homocysteine + cobalt-precorrin-5A <-> S-adenosyl-L-methionine + cobalt-precorrin-4 in the intracellular. MNXR37817_i (EC 2.1.1.133), encoded by MetaCyc_GIWX_973_MONOMER.
- precorrin-7: C44H52N4O14 + S-adenosyl-L-methionine <-> precorrin-8X(7-) + S-adenosyl-L-homocysteine + 2 H(+) in the intracellular. RXN-13826, encoded by MetaCyc_GIWX_962_MONOMER or MetaCyc_GIWX_964_MONOMER.
- H(+) + 2 S-adenosyl-L-homocysteine + precorrin-2(7-) <-> 2 S-adenosyl-L-methionine + uroporphyrinogen III(8-) in the intracellular. MNXR5286_i (EC 2.1.1.107), encoded by MetaCyc_GIWX_946_MONOMER.
- H(+) + S-adenosyl-L-homocysteine + a [protein]-N5-methyl-L-glutamine <-> S-adenosyl-L-methionine + a [protein]-L-glutamine in the intracellular. MNXR24116_i, encoded by MetaCyc_GIWX_166_MONOMER.
- H(+) + S-adenosyl-L-homocysteine + a phospholipid cyclopropane fatty acid <-> a phospholipid olefinic fatty acid + S-adenosyl-L-methionine in the intracellular. S-Adenosyl-L-methionine:unsaturated-phospholipid methyltransferase (cyclizing) (EC 2.1.1.79), encoded by MetaCyc_GIWX_643_MONOMER.
- H(+) + DNA-6-Methyl-Amino-Purines + S-adenosyl-L-homocysteine <-> DNA-Adenines + S-adenosyl-L-methionine in the intracellular. R02961 (EC 2.1.1.72), encoded by MetaCyc_GIWX_2955_MONOMER.
- S-adenosyl-L-homocysteine + N7-methylguanine46 in tRNA <-> guanine46 in tRNA + S-adenosyl-L-methionine in the intracellular. MNXR24845_i (EC 2.1.1.33), encoded by MetaCyc_GIWX_545_MONOMER.
- H(+) + S-adenosyl-L-homocysteine + a DNA-N4-methylcytosine <-> DNA-Cytosines + S-adenosyl-L-methionine in the intracellular. MNXR61481_i (EC 2.1.1.113), encoded by MetaCyc_GIWX_2955_MONOMER.
- H(+) + queuine + a guanine34 in tRNA <-> guanine + queuosine at position 34 of a tRNA in the intracellular. MNXR62085_i (EC 2.4.2.29), encoded by MetaCyc_GIWX_2933_MONOMER.
- an epoxyqueuosine34 in tRNA <-> queuosine at position 34 of a tRNA in the intracellular. MNXR49556_i, encoded by MetaCyc_GIWX_239_MONOMER.
- 5'-chloro-5'-deoxyadenosine + phosphate <-> 5-chloro-5-deoxyribose 1-phosphate + adenine in the intracellular. MNXR21667_i (EC 2.4.2.1), encoded by MetaCyc_GIWX_1775_MONOMER.
- 5'-deoxy-5'-fluoroadenosine + phosphate <-> 5-fluoro-5-deoxy-D-ribose-1-phosphate + adenine in the intracellular. MNXR21687_i (EC 2.4.2.1), encoded by MetaCyc_GIWX_1775_MONOMER.
- sucrose + 3'-phospho-L-histidine <-> a [protein]-L-histidine + sugar phosphate in the intracellular. MNXR61610_i (EC 2.7.1.69), encoded by MetaCyc_GIWX_680_MONOMER or MetaCyc_GIWX_904_MONOMER or MetaCyc_GIWX_1334_MONOMER or MetaCyc_GIWX_1352_MONOMER or MetaCyc_GIWX_1901_MONOMER or MetaCyc_GIWX_1905_MONOMER or MetaCyc_GIWX_2679_MONOMER or MetaCyc_GIWX_3306_MONOMER or MetaCyc_GIWX_3308_MONOMER.
- a cis-3-enoyl-CoA <-> a trans-2-enoyl-CoA in the intracellular. MNXR20332_i (EC 5.3.3.8), no gene assigned.
- ATP + an N10-formyl-tetrahydrofolate + L-glutamate <-> ADP + an N10-formyl-tetrahydrofolate + phosphate in the intracellular. MNXR37110_i (EC 6.3.2.17), no gene assigned.
- ADP + an N10-formyl-tetrahydrofolate + phosphate <-> a tetrahydrofolate-glutamate + ATP + formate in the intracellular. MNXR22734_i (EC 6.3.4.3), encoded by MetaCyc_GIWX_3428_MONOMER.
- H2O + formyl-L-methionyl peptide <-> H(+) + formate + methionyl peptide in the intracellular. Formyl-L-methionyl peptide amidohydrolase (EC 3.5.1.88), encoded by MetaCyc_GIWX_899_MONOMER or MetaCyc_GIWX_2183_MONOMER or MetaCyc_GIWX_2329_MONOMER or MetaCyc_GIWX_2459_MONOMER.
- H2O + GTP <-> H(+) + formate + 7,8-dihydroneopterin 3'-triphosphate(4-) in the intracellular. GTP 7,8-8,9-dihydrolase (EC 3.5.4.16), encoded by MetaCyc_GIWX_1556_MONOMER.
- H(+) + N(2)-formyl-N(1)-(5-phospho-D-ribosyl)glycinamide(2-) + ADP + phosphate <-> ATP + formate + N(1)-(5-phospho-D-ribosyl)glycinamide(1-) in the intracellular. glycinamide ribonucleotide transformylase (EC 2.1.2.-), encoded by MetaCyc_GIWX_2733_MONOMER.
- a tetrahydrofolate-glutamate + ATP + L-glutamate <-> a tetrahydrofolate-glutamate + ADP + phosphate in the intracellular. MNXR37108_i (EC 6.3.2.17), no gene assigned.
- 5,10-methenyl-tetrahydropteroyl-[γ-Glu](n) + H2O <-> an N10-formyl-tetrahydrofolate in the intracellular. MNXR22733_i (EC 3.5.4.9), encoded by MetaCyc_GIWX_1184_MONOMER.
- a 5,10-methylene-tetrahydrofolate + ATP + L-glutamate <-> a 5,10-methylene-tetrahydrofolate + ADP + phosphate in the intracellular. MNXR37935_i (EC 6.3.2.17), no gene assigned.
- 2 H(+) + acetate + L-selenocysteine zwitterion <-> H(+) + O-acetyl-L-serine zwitterion + hydrogen selenide in the intracellular. O3-Acetyl-L-serine acetate-lyase (adding hydrogen sulfide) (EC 2.5.1.47), encoded by MetaCyc_GIWX_752_MONOMER or MetaCyc_GIWX_1788_MONOMER or MetaCyc_GIWX_237_MONOMER or MetaCyc_GIWX_1192_MONOMER.
- (5-hydroxyindol-3-yl)acetaldehyde + L-cysteine zwitterion <-> 5-hydroxyindole thiazolidine carboxylate + H2O in the intracellular. MNXR21031_i, no gene assigned.
- 3 H2O + [DsrC] persulfide <-> HSO(3)(-) + a DsrC protein with an intramolecular disulfide bond in the intracellular. MNXR21811_i (EC 1.8.99.1), encoded by MetaCyc_GIWX_1687_MONOMER.
- a DsrC protein with an intramolecular disulfide bond + hydrogen sulfide <-> [DsrC] persulfide in the intracellular. MNXR37478_i, no gene assigned.
- H(+) + HSO(3)(-) <-> HSO(3)(-) in the intracellular. MNXR23192_i, no gene assigned.
- isocitrate(3-) <-> citrate in the intracellular. citrate hydroxymutase (EC 4.2.1.3), encoded by CLC_0484.
- ATP + double-stranded DNA <-> a negatively supercoiled DNA + ADP + phosphate in the intracellular. MNXR61838_i (EC 5.99.1.3), encoded by MetaCyc_GIWX_6_MONOMER or MetaCyc_GIWX_7_MONOMER.
- a negatively supercoiled DNA <-> a relaxed DNA in the intracellular. MNXR20040_i (EC 5.99.1.2), encoded by MetaCyc_GIWX_1509_MONOMER or MetaCyc_GIWX_2609_MONOMER or MetaCyc_GIWX_2610_MONOMER or MetaCyc_GIWX_1297_MONOMER or MetaCyc_GIWX_2251_MONOMER.
- H(+) + N-acetyl-D-glucosamine 6-phosphate + ADP <-> N-acetyl-beta-D-glucosamine + ATP in the intracellular. MNXR20567_i (EC 2.7.1.59), encoded by MetaCyc_GIWX_1599_MONOMER.
- H(+) + phenol + sulfate <-> aryl sulfate + H2O in the intracellular. aryl-sulfate sulfohydrolase (EC 3.1.6.1), encoded by MetaCyc_GIWX_620_MONOMER or MetaCyc_GIWX_2723_MONOMER.
- H2O + maltose 6'-phosphate(2-) <-> beta-D-glucose + beta-D-glucose 6-phosphate(2-) in the intracellular. MNXR20531_i (EC 3.2.1.122), encoded by MetaCyc_GIWX_301_MONOMER or MetaCyc_GIWX_312_MONOMER or MetaCyc_GIWX_323_MONOMER.
- H2O + alpha,alpha-trehalose 6-phosphate(2-) <-> beta-D-glucose + beta-D-glucose 6-phosphate(2-) in the intracellular. MNXR24841_i (EC 3.2.1.93), encoded by MetaCyc_GIWX_1902_MONOMER.
- an insertion sequence element IS30 <-> an insertion sequence IS30 with integrated transposon in the intracellular. MNXR24206_i (EC 2.7.7.-), encoded by MetaCyc_GIWX_2684_MONOMER.
- a tRNA pseudouridine38-40 <-> a tRNA uridine38-40 in the intracellular. MNXR48354_i (EC 5.4.99.12), encoded by MetaCyc_GIWX_1439_MONOMER or MetaCyc_GIWX_1482_MONOMER or MetaCyc_GIWX_2840_MONOMER or MetaCyc_GIWX_1826_MONOMER or MetaCyc_GIWX_2228_MONOMER or MetaCyc_GIWX_3338_MONOMER.
- GlcNAc-1,6-anhMurNAc-L-Ala-γ-D-Glu-DAP-D-Ala + H2O <-> N-acetyl-β-D-glucosamine(anhydrous)-N-acetylmuramate + L-alanyl-gamma-D-glutamyl-meso-diaminopimelate-D-alanine in the intracellular. MNXR24228_i (EC 3.5.1.28), encoded by MetaCyc_GIWX_489_MONOMER or MetaCyc_GIWX_771_MONOMER or MetaCyc_GIWX_2372_MONOMER or MetaCyc_GIWX_2709_MONOMER or MetaCyc_GIWX_2877_MONOMER or MetaCyc_GIWX_2975_MONOMER or MetaCyc_GIWX_2976_MONOMER or MetaCyc_GIWX_1430_MONOMER or MetaCyc_GIWX_1438_MONOMER or MetaCyc_GIWX_3334_MONOMER.
- a 3' half-tRNA molecule with a hydroxyl on its 5' end <-> a ligated tRNA in the intracellular. MNXR24190_i (EC 6.5.1.-), encoded by MetaCyc_GIWX_2666_MONOMER.
- H2O + a glycopeptide-D-mannosyl-N4-(N-acetyl-D-glucosaminyl)2-asparagine <-> a glycopeptide-D-mannosyl-N4-N-acetyl-D-glucosamine + N-acetyl-D-glucosamine-asparagine in the intracellular. MNXR61732_i (EC 3.2.1.96), encoded by MetaCyc_GIWX_2978_MONOMER.
- H2O + 7H-purine <-> 2 H(+) + 8-hydroxypurine in the intracellular. MNXR23438_i, no gene assigned.
- H2O + 8-hydroxypurine <-> 6,8-dihydroxypurine in the intracellular. MNXR23439_i, no gene assigned.
- H2O + hypoxanthine <-> 6,8-dihydroxypurine in the intracellular. MNXR23436_i, no gene assigned.
- H2O + 6,8-dihydroxypurine <-> 4 H(+) + urate in the intracellular. MNXR63612_i, no gene assigned.
- H2O + 7H-purine <-> 2 H(+) + hypoxanthine in the intracellular. MNXR23440_i, no gene assigned.
- H(+) + guanosine 3',5'-bis(diphosphate) + AMP <-> ATP + GDP(2-) in the intracellular. MNXR55552_i (EC 2.7.6.5), encoded by MetaCyc_GIWX_2924_MONOMER.
- H2O + dGDP + an oxidized NrdH glutaredoxin-like protein <-> GDP(2-) + a reduced NrdH glutaredoxin-like protein in the intracellular. MNXR63988_i (EC 1.17.4.-), no gene assigned.
- H2O + dADP + an oxidized NrdH glutaredoxin-like protein <-> ADP + a reduced NrdH glutaredoxin-like protein in the intracellular. MNXR63987_i (EC 1.17.4.-), no gene assigned.
- CDP + an oxidized NrdH glutaredoxin-like protein <-> H2O + dCDP + a reduced NrdH glutaredoxin-like protein in the intracellular. MNXR62119_i (EC 1.17.4.-), no gene assigned.
- UDP + a reduced NrdH glutaredoxin-like protein <-> H2O + dUDP + an oxidized NrdH glutaredoxin-like protein in the intracellular. MNXR63986_i (EC 1.17.4.-), no gene assigned.
- H2O + 1,6-anhydro-N-acetyl-beta-muramate + ATP <-> H(+) + N-acetyl-beta-muramate 6-phosphate + ADP in the intracellular. ATP:1,6-anhydro-N-acetylmuramate 6-phosphotransferase (EC 2.7.1.170), no gene assigned.
- H(+) + N-carbamoylglycine <-> hydantoin + H2O in the intracellular. MNXR10991_i (EC 3.5.2.2), encoded by MetaCyc_GIWX_2746_MONOMER.
- (6R)-5,10-methenyltetrahydrofolate + ADP + phosphate <-> (6S)-5-formyltetrahydrofolate(2-) + ATP in the intracellular. MNXR2316_i (EC 6.3.3.2), encoded by MetaCyc_GIWX_2443_MONOMER.
- S-methyl-5-thio-D-ribulose 1-phosphate(2-) <-> 1-methylthio-xylulose 5-phosphate: C6H11O7PS in the intracellular. RXN-14006, no gene assigned.
- a DNA segment <-> a DNA segment in reverse orientation in the intracellular. MNXR24194_i (EC 5.99.1.-), encoded by MetaCyc_GIWX_200_MONOMER or MetaCyc_GIWX_2217_MONOMER or MetaCyc_GIWX_2384_MONOMER.
- a cis-Δ3-decenoyl-[acp] <-> a trans-Δ2-decenoyl-[acp] in the intracellular. MNXR20037_i (EC 5.3.3.14), no gene assigned.
- CoA + O-succinyl-L-homoserinate(1-) <-> L-homoserine zwitterion + succinyl-CoA in the intracellular. MNXR61980_i (EC 2.3.1.46), encoded by MetaCyc_GIWX_1786_MONOMER.
- a purine 2'-deoxyribonucleoside: + phosphate <-> purine nucleobase + 2-deoxy-alpha-D-ribose 1-phosphate(2-) in the intracellular. RXN-14029, encoded by MetaCyc_GIWX_1775_MONOMER.
- purine ribonucleoside + arsenate(2-) <-> ribose-1-arsenate + purine nucleobase in the intracellular. MNXR37677_i (EC 2.4.2.1), encoded by MetaCyc_GIWX_1775_MONOMER.
- purine ribonucleoside + phosphate <-> alpha-D-ribose 1-phosphate(2-) + purine nucleobase in the intracellular. MNXR37237_i (EC 2.4.2.1), encoded by MetaCyc_GIWX_1775_MONOMER.
- H(+) + pyrimidine nucleoside + phosphate <-> alpha-D-ribose 1-phosphate(2-) + pyrimidine nucleobase in the intracellular. MNXR62083_i (EC 2.4.2.2), encoded by MetaCyc_GIWX_1774_MONOMER.
- cleaved repressor LexA <-> repressor LexA in the intracellular. MNXR19906_i (EC 3.4.21.88), encoded by MetaCyc_GIWX_933_MONOMER or MetaCyc_GIWX_1705_MONOMER.
- a pseudouridine2605 in 23S rRNA <-> a 23S rRNA uridine2605 in the intracellular. MNXR9199_i (EC 5.4.99.22), encoded by MetaCyc_GIWX_1723_MONOMER.
- ADP + single-stranded DNA + phosphate <-> a supercoiled duplex DNA + ATP in the intracellular. MNXR63871_i, encoded by MetaCyc_GIWX_709_MONOMER or MetaCyc_GIWX_738_MONOMER or MetaCyc_GIWX_1018_MONOMER or MetaCyc_GIWX_1371_MONOMER or MetaCyc_GIWX_1420_MONOMER or MetaCyc_GIWX_1999_MONOMER or MetaCyc_GIWX_2314_MONOMER or MetaCyc_GIWX_2763_MONOMER or MetaCyc_GIWX_3162_MONOMER or MetaCyc_GIWX_3233_MONOMER or MetaCyc_GIWX_3541_MONOMER.
- a DNA containing 6-O-methylguanine + peptidyl-cysteine <-> DNA (without 6-O-methylguanine) + a protein-S-methyl-L-cysteine in the intracellular. MNXR61487_i (EC 2.1.1.63), encoded by MetaCyc_GIWX_1533_MONOMER.
- H(+) + D-hexose 6-phosphate + ADP <-> D-hexose + ATP in the intracellular. ATP:D-hexose 6-phosphotransferase (EC 2.7.1.1), encoded by MetaCyc_GIWX_1599_MONOMER.
- cellodextrin <-> cellulose + H2O in the intracellular. MNXR49662_i (EC 3.2.1.4), encoded by MetaCyc_GIWX_141_MONOMER or MetaCyc_GIWX_1077_MONOMER or MetaCyc_GIWX_2540_MONOMER or MetaCyc_GIWX_2542_MONOMER or MetaCyc_GIWX_2548_MONOMER or MetaCyc_GIWX_2961_MONOMER or MetaCyc_GIWX_2962_MONOMER or MetaCyc_GIWX_2964_MONOMER or MetaCyc_GIWX_2966_MONOMER or MetaCyc_GIWX_3497_MONOMER.
- H2O + an (S)-2-haloacid <-> (R)-2-hydroxyacid + halide in the intracellular. MNXR61477_i (EC 3.8.1.10, 3.8.1.2), encoded by MetaCyc_GIWX_1102_MONOMER or MetaCyc_GIWX_3304_MONOMER or MetaCyc_GIWX_3464_MONOMER.
- H2O + a tRNA precursor <-> mature tRNA + a single-stranded oligoribonucleotide in the intracellular. MNXR61653_i (EC 3.1.26.11), encoded by MetaCyc_GIWX_1381_MONOMER.
- H2O + 1,2-diacyl-sn-glycerol 3-diphosphate <-> H(+) + a 1,2-diacylglycerol-3-phosphate + phosphate in the intracellular. 1,2-diacyl-sn-glycerol-3-diphosphate phosphohydrolase (EC 3.1.3.81), encoded by MetaCyc_GIWX_383_MONOMER or MetaCyc_GIWX_3220_MONOMER or MetaCyc_GIWX_3299_MONOMER.
- H2O + chitin <-> chitodextrin in the intracellular. MNXR61689_i (EC 3.2.1.14), encoded by MetaCyc_GIWX_757_MONOMER or MetaCyc_GIWX_1079_MONOMER.
- H2O + chitodextrin <-> beta-D-GlcpNAc-(1->4)-beta-D-GlcpNAc-(1->4)-beta-D-GlcpNAc in the intracellular. MNXR62644_i (EC 3.2.1.14), encoded by MetaCyc_GIWX_757_MONOMER or MetaCyc_GIWX_1079_MONOMER.
- H2O + chitodextrin <-> N,N'-diacetylchitobiose in the intracellular. MNXR62643_i (EC 3.2.1.14), encoded by MetaCyc_GIWX_757_MONOMER or MetaCyc_GIWX_1079_MONOMER.
- H2O + chitin <-> N,N'-diacetylchitobiose in the intracellular. MNXR37580_i (EC 3.2.1.-), encoded by MetaCyc_GIWX_757_MONOMER.
- ATP + cob(I)yrinate a,c-diamide <-> adenosylcob(III)yrinate a,c-diamide + triphosphate(4-) in the intracellular. MNXR62102_i (EC 2.5.1.17), encoded by MetaCyc_GIWX_980_MONOMER.
- H(+) + a purine diphosphate + adenosylcobinamide phosphate(1-) <-> a purine triphosphate + adenosylcobinamide in the intracellular. MNXR61609_i (EC 2.7.1.156), encoded by MetaCyc_GIWX_934_MONOMER.
- H(+) + adenosylcobinamide + ADP + phosphate <-> 1-amino-propan-2-ol + ATP + adenosylcobyrate in the intracellular. MNXR61842_i (EC 6.3.1.10), encoded by MetaCyc_GIWX_939_MONOMER.
- H(+) + GMP(3-) + adenosylcobalamin 5'-phosphate <-> adenosylcobinamide-GDP + alpha-ribazole 5'-phosphate(2-) in the intracellular. MNXR11325_i (EC 2.7.8.26), encoded by MetaCyc_GIWX_846_MONOMER.
- H2O + adenosylcobalamin 5'-phosphate <-> adenosylcobalamin + phosphate in the intracellular. MNXR9339_i (EC 3.1.3.73), encoded by MetaCyc_GIWX_844_MONOMER.
- 2 H(+) + (5R)-5,6-dihydro-5-(thymidin-7-yl)thymidine (in DNA) <-> thymidylyl-(3'-5')-thymidylate (in DNA) in the intracellular. MNXR21193_i (EC 4.1.99.14), encoded by MetaCyc_GIWX_248_MONOMER.
- H2O + arsenite(1-) + an oxidized glutaredoxin <-> a reduced glutaredoxin + arsenate(2-) in the intracellular. MNXR24028_i (EC 1.20.4.1), encoded by MetaCyc_GIWX_779_MONOMER.
- a 3'-terminal unsaturated sugar + a 5'-phosphopolynucleotide <-> a DNA containing abasic site in the intracellular. MNXR20028_i (EC 4.2.99.18), encoded by MetaCyc_GIWX_241_MONOMER.
- a DNA containing a apyrimidinic site <-> a damaged DNA pyrimidine in the intracellular. MNXR24138_i (EC 4.2.99.18), encoded by MetaCyc_GIWX_241_MONOMER.
- (S)-4,5-dihydroxypentane-2,3-dione <-> (2S,4S)-2-methyl-2,4-dihydroxydihydrofuran-3-one in the intracellular. MNXR20792_i, no gene assigned.
- H2O + (2S,4S)-2-methyl-2,4-dihydroxydihydrofuran-3-one <-> (2S,4S)-2-methyl-2,3,3,4-tetrahydroxytetrahydrofuran in the intracellular. MNXR20794_i, no gene assigned.
- 2-Hydroxy-2,4-pentadienoate <-> (3Z)-2-oxopent-3-enoate in the intracellular. MNXR63002_i, no gene assigned.
- H2O + a protein-L-tyrosine phosphate <-> a [protein]-L-tyrosine + phosphate in the intracellular. MNXR20666_i (EC 3.1.3.48), encoded by MetaCyc_GIWX_171_MONOMER.
- AMP + RNase II substrate with no poly-A tail <-> RNase II poly-A substrate mRNA in the intracellular. MNXR24324_i (EC 3.1.13.1), encoded by MetaCyc_GIWX_2850_MONOMER.
- (S)-4,5-dihydroxypentane-2,3-dione <-> (2R,4S)-2-methyl-2,4-dihydroxydihydrofuran-3-one in the intracellular. MNXR62124_i, no gene assigned.
- H2O + (2R,4S)-2-methyl-2,4-dihydroxydihydrofuran-3-one <-> (2R,4S)-2-methyltetrahydrofuran-2,3,3,4-tetrol in the intracellular. MNXR62125_i, no gene assigned.
- H2O + N-substituted aminoacyl-tRNA <-> an N-substituted amino acid + polynucleotide in the intracellular. MNXR61873_i (EC 3.1.1.29), encoded by MetaCyc_GIWX_3452_MONOMER.
- single-stranded DNA <-> a short RNA Segment in the intracellular. MNXR63873_i (EC 2.7.7.-), encoded by MetaCyc_GIWX_2798_MONOMER.
- H2O + Asn-tRNA(Asn) <-> 2 H(+) + L-asparagine zwitterion + tRNA(Asn) in the intracellular. MNXR62606_i (EC 3.1.1.29), encoded by MetaCyc_GIWX_3452_MONOMER.
- peptidylproline (ω = 180) <-> peptidylproline (ω = 0) in the intracellular. MNXR49336_i (EC 5.2.1.8), encoded by MetaCyc_GIWX_3474_MONOMER or MetaCyc_GIWX_3104_MONOMER or MetaCyc_GIWX_3450_MONOMER.
- glycine + L-tyrosine zwitterion + L-aspartate(1-) + L-lysinium(1+) + L-threonine zwitterion + L-isoleucine zwitterion + L-leucine zwitterion + L-valine zwitterion + L-argininium(1+) + L-asparagine zwitterion + glutamate(1-) + L-glutamine zwitterion + L-proline + L-histidine zwitterion + L-alanine zwitterion + L-serine + L-cysteine zwitterion + L-methionine zwitterion + L-phenylalanine + L-tryptophan zwitterion + AMP + GMP(3-) + CMP + UMP(2-) + dAMP + dGMP(2-) + dCMP(2-) + dTMP + glycogen + ATP -> ADP + phosphate + biomass in the biomass. BIOMASS_REACTION, no gene assigned.
- ATP + protein polypeptide chain <-> a phosphoprotein + ADP in the intracellular. ATP:protein phosphotransferase (EC 2.7.1.13, 2.7.11.1, 2.7.11.10, 2.7.11.11, 2.7.11.12, 2.7.11.13, 2.7.11.17, 2.7.11.21, 2.7.11.22, 2.7.11.24, 2.7.11.25, 2.7.11.30, 2.7.11.8, 2.7.11.9, 2.7.12.1, 2.7.12.2), encoded by MetaCyc_GIWX_2323_MONOMER or MetaCyc_GIWX_2444_MONOMER or MetaCyc_GIWX_2953_MONOMER.
- H2O + a phosphoprotein <-> protein polypeptide chain + phosphate in the intracellular. Phosphoprotein phosphohydrolase (EC 3.1.3.16), encoded by MetaCyc_GIWX_2324_MONOMER or MetaCyc_GIWX_3432_MONOMER.
- a dolichyl β-D-mannosyl phosphate + protein polypeptide chain <-> a dolichyl phosphate + an O-D-mannosyl-protein in the intracellular. MNXR61518_i (EC 2.4.1.109), encoded by MetaCyc_GIWX_333_MONOMER.